Cofactor and Prosthetic Group Metabolism in an organism or community that the file does not name
Subsystem of CS_bin_14_pep (JianfengLiu1/Biohydrogen_GEMs_iMeta), a genome-scale metabolic model of an organism or community that the file does not name. It holds 6 reactions and 3 genes.
The model file names no subsystems; reactions are grouped by the subsystem or pathway that their identifiers have in BiGG, VMH, KEGG or MetaCyc, so a group may be only a fragment of its pathway.

reaction | equation | compartment | EC | gene rule | PMID
CDPMEK_1: 4-(cytidine 5'-diphospho)-2-C-methyl-D-erythritol kinase | 4-(cytidine 5'-diphospho)-2-C-methyl-D-erythritol + ATP -> 2-phospho-4-(cytidine 5'-diphospho)-2-C-methyl-D-erythritol + ADP + H+ | cytosol | - | - | -
HPPK2_1: 6-hydroxymethyl-dihydropterin pyrophosphokinase | 6-hydroxymethyl dihydropterin + ATP -> 6-hydroxymethyl-dihydropterin pyrophosphate + AMP + H+ | cytosol | - | CS_bin_14_GM001507 | -
NP1_1: Nucleotide phosphatase | Nicotinate D-ribonucleoside + Phosphate <-> Nicotinate + Alpha-D-Ribose 1-phosphate + H+ | cytosol | - | - | -
SMIA1: Staphyloferrin A Mediated Iron Acquisition | Fe2+ + Staphyloferrin A <-> Iron bound extracellular staphyloferrin A | extracellular space | - | CS_bin_14_GM000556 | -
SMIB1: Staphyloferrin B Mediated Iron Acquisition | Fe2+ + Staphyloferrin B <-> Iron bound extracellular staphyloferrin B | extracellular space | - | CS_bin_14_GM000556 | -
THIORDXi: Hydrogen peroxide reductase (thioredoxin) | Hydrogen peroxide + Reduced thioredoxin -> 2 H2O + Oxidized thioredoxin | cytosol | 1.11.1.15, 1.11.1.16 | CS_bin_14_GM000226 | -